Valine, leucine, and isoleucine metabolism in Yersinia enterocolitica subsp enterocolitica 8081
Subsystem of EMBL GEMs Yersinia enterocolitica subsp enterocolitica 8081, a genome-scale metabolic model of Yersinia enterocolitica subsp enterocolitica 8081. It holds 16 reactions and 22 genes.
The model file names no subsystems; reactions are grouped by the subsystem or pathway that their identifiers have in BiGG, VMH, KEGG or MetaCyc, so a group may be only a fragment of its pathway.

1. Dihydroxy-acid dehydratase (2,3-dihydroxy-3-methylbutanoate), EC 4.2.1.9
   (R)-2,3-Dihydroxy-3-methylbutanoate → 3-Methyl-2-oxobutanoate + H2O  (cytosol)
   Genes: YP_001004543.1

2. 2-isopropylmalate synthase, EC 2.3.3.13
   3-Methyl-2-oxobutanoate + Acetyl-CoA + H2O → 3-Carboxy-3-hydroxy-4-methylpentanoate + CoA + H+  (cytosol)
   Genes: YP_001005005.1

3. 2-isopropylmalate hydratase, EC 4.2.1.33
   2-Isopropylmaleate + H2O ⇌ 3-Carboxy-3-hydroxy-4-methylpentanoate  (cytosol)
   Genes: YP_001005002.2 and YP_001005003.1

4. Valine transaminase, EC 2.6.1.6
   2-Oxoglutarate + L-Valine ⇌ 3-Methyl-2-oxobutanoate + L-Glutamate  (cytosol)
   Genes: YP_001004542.1

5. Valine-pyruvate aminotransferase, EC 2.6.1.66
   3-Methyl-2-oxobutanoate + L-Alanine → Pyruvate + L-Valine  (cytosol)
   Genes: YP_001007102.1 or YP_001008295.1

6. 2-aceto-2-hydroxybutanoate synthase, EC 2.2.1.6
   2-Oxobutanoate + H+ + Pyruvate → (S)-2-Aceto-2-hydroxybutanoate + CO2  (cytosol)
   Genes: YP_001008161.1 or (YP_001005008.1 and YP_001005009.1) or (YP_001006305.1 and YP_001006306.1)

7. Ketol-acid reductoisomerase (2-Acetolactate), EC 1.1.1.86
   (S)-2-Aceto-2-hydroxybutanoate + H+ + NADPH ⇌ (R)-2,3-Dihydroxy-3-methylpentanoate + NADP+  (cytosol)
   Genes: YP_001004547.1

8. Dihydroxy-acid dehydratase (2,3-dihydroxy-3-methylpentanoate), EC 4.2.1.9
   (R)-2,3-Dihydroxy-3-methylpentanoate → (S)-3-Methyl-2-oxopentanoate + H2O  (cytosol)
   Genes: YP_001004543.1

9. Isoleucine transaminase, EC 2.6.1.42
   2-Oxoglutarate + L-Isoleucine ⇌ (S)-3-Methyl-2-oxopentanoate + L-Glutamate  (cytosol)
   Genes: YP_001004542.1

10. Leucine transaminase (irreversible), EC 2.6.1.67
   4-Methyl-2-oxopentanoate + L-Glutamate → 2-Oxoglutarate + L-Leucine  (cytosol)
   Genes: YP_001004542.1 or YP_001007995.1

11. Acetolactate synthase, EC 2.2.1.6
   H+ + 2 Pyruvate → (S)-2-Acetolactate + CO2  (cytosol)
   Genes: YP_001008161.1 or (YP_001004540.1 and YP_001004541.1) or (YP_001005008.1 and YP_001005009.1) or (YP_001006305.1 and YP_001006306.1)

12. Ketol-acid reductoisomerase (2,3-dihydroxy-3-methylbutanoate), EC 1.1.1.86
   (R)-2,3-Dihydroxy-3-methylbutanoate + NADP+ ⇌ (S)-2-Acetolactate + H+ + NADPH  (cytosol)
   Genes: YP_001004547.1

13. 3-isopropylmalate dehydrogenase, EC 1.1.1.85
   3-Carboxy-2-hydroxy-4-methylpentanoate + NAD+ → 3-Carboxy-4-methyl-2-oxopentanoate + H+ + NADH  (cytosol)
   Genes: YP_001005004.1

14. 2-Oxo-4-methyl-3-carboxypentanoate decarboxylation, EC 1.1.1.85
   3-Carboxy-4-methyl-2-oxopentanoate + H+ → 4-Methyl-2-oxopentanoate + CO2  (cytosol)
   Genes: YP_001005004.1 (can also be spontaneous)

15. 3-isopropylmalate dehydratase, EC 4.2.1.33
   3-Carboxy-2-hydroxy-4-methylpentanoate ⇌ 2-Isopropylmaleate + H2O  (cytosol)
   Genes: YP_001005002.2 and YP_001005003.1

16. L-threonine deaminase, EC 4.3.1.19
   L-Threonine → 2-Oxobutanoate + Ammonium  (cytosol)
   Genes: YP_001004544.1 or YP_001004714.1 or YP_001005779.1 or YP_001007385.1 or YP_001008301.1